Fatty acid synthesis in an organism or community that the file does not name
Subsystem of Aliivibrio_sp_A13_bc59_testmultiplegenomes (TheMEMOLab/SalmonMicrobialGenomeAtlas_SMGA), a genome-scale metabolic model of an organism or community that the file does not name. It holds 87 reactions and 23 genes.

1. 10-methyl-3-hydroxy-dodecanoyl-ACP hydro-lyase
   10-methyl-3-hydroxy-dodecanoyl-ACP => 10-methyl-trans-dodec-2-enoyl-ACP + H2O  (cytosol)
   Genes: Aliivibrio_sp._A13_bc59__testmultiplegenomes.RAST.CDS.1704 or Aliivibrio_sp._A13_bc59__testmultiplegenomes.RAST.CDS.923

2. 11-methyl-3-hydroxy-dodecanoyl-ACP hydro-lyase
   11-methyl-3-hydroxy-dodecanoyl-ACP => 11-methyl-trans-dodec-2-enoyl-ACP + H2O  (cytosol)
   Genes: Aliivibrio_sp._A13_bc59__testmultiplegenomes.RAST.CDS.923 or Aliivibrio_sp._A13_bc59__testmultiplegenomes.RAST.CDS.1704

3. 3-hydroxyacyl-[acyl-carrier-protein] dehydratase (n-C12:1), EC 4.2.1.61
   (R)-3-hydroxy-cis-dodec-5-enoyl-[acyl-carrier protein] => H2O + trans-3-cis-5-dodecenoyl-[acyl-carrier protein]  (cytosol)
   Genes: Aliivibrio_sp._A13_bc59__testmultiplegenomes.RAST.CDS.923 or Aliivibrio_sp._A13_bc59__testmultiplegenomes.RAST.CDS.1704

4. 12-methyl-3-hydroxy-tetra-decanoyl-ACP hydro-lyase
   12-methyl-3-hydroxy-tetra-decanoyl-ACP => 12-methyl-trans-tetra-dec-2-enoyl-ACP + H2O  (cytosol)
   Genes: Aliivibrio_sp._A13_bc59__testmultiplegenomes.RAST.CDS.923

5. 13-methyl-3-hydroxy-tetra-decanoyl-ACP hydro-lyase
   13-methyl-3-hydroxy-tetra-decanoyl-ACP => 13-methyl-trans-tetra-dec-2-enoyl-ACP + H2O  (cytosol)
   Genes: Aliivibrio_sp._A13_bc59__testmultiplegenomes.RAST.CDS.923

6. 3-hydroxyacyl-[acyl-carrier-protein] dehydratase (n-C14:1), EC 4.2.1.61
   (R)-3-hydroxy-cis-myristol-7-eoyl-[acyl-carrier protein] => H2O + trans-3-cis-7-myristoleoyl-[acyl-carrier protein]  (cytosol)
   Genes: Aliivibrio_sp._A13_bc59__testmultiplegenomes.RAST.CDS.1704 or Aliivibrio_sp._A13_bc59__testmultiplegenomes.RAST.CDS.923

7. 14-methyl-3-hydroxy-hexa-decanoyl-ACP hydro-lyase
   14-methyl-3-hydroxy-hexa-decanoyl-ACP => 14-methyl-trans-hexa-dec-2-enoyl-ACP + H2O  (cytosol)
   Genes: Aliivibrio_sp._A13_bc59__testmultiplegenomes.RAST.CDS.1704 or Aliivibrio_sp._A13_bc59__testmultiplegenomes.RAST.CDS.923

8. 15-methyl-3-hydroxy-hexa-decanoyl-ACP hydro-lyase
   15-methyl-3-hydroxy-hexa-decanoyl-ACP => 15-methyl-trans-hexa-dec-2-enoyl-ACP + H2O  (cytosol)
   Genes: Aliivibrio_sp._A13_bc59__testmultiplegenomes.RAST.CDS.923 or Aliivibrio_sp._A13_bc59__testmultiplegenomes.RAST.CDS.1704

9. 3-hydroxyacyl-[acyl-carrier-protein] dehydratase (n-C16:1), EC 4.2.1.61
   (R)-3-hydroxy-cis-palm-9-eoyl-[acyl-carrier protein] => H2O + trans-3-cis-9-palmitoleoyl-[acyl-carrier protein]  (cytosol)
   Genes: Aliivibrio_sp._A13_bc59__testmultiplegenomes.RAST.CDS.923

10. 3-hydroxyacyl-[acyl-carrier-protein] dehydratase (n-C18:1), EC 4.2.1.61
   (R)-3-hydroxy-cis-vacc-11-enoyl-[acyl-carrier protein] => H2O + trans-3-cis-11-vacceoyl-[acyl-carrier protein]  (cytosol)
   Genes: Aliivibrio_sp._A13_bc59__testmultiplegenomes.RAST.CDS.923

11. 4-methyl-3-hydroxy-hexanoyl-ACP hydro-lyase
   4-methyl-3-hydroxy-hexanoyl-ACP => 4-methyl-trans-hex-2-enoyl-ACP + H2O  (cytosol)
   Genes: Aliivibrio_sp._A13_bc59__testmultiplegenomes.RAST.CDS.1704 or Aliivibrio_sp._A13_bc59__testmultiplegenomes.RAST.CDS.923

12. 5-methyl-3-hydroxy-hexanoyl-ACP hydro-lyase
   5-methyl-3-hydroxy-hexanoyl-ACP => 5-methyl-trans-hex-2-enoyl-ACP + H2O  (cytosol)
   Genes: Aliivibrio_sp._A13_bc59__testmultiplegenomes.RAST.CDS.1704 or Aliivibrio_sp._A13_bc59__testmultiplegenomes.RAST.CDS.923

13. 6-methyl-3-hydroxy-octanoyl-ACP hydro-lyase
   6-methyl-3-hydroxy-octanoyl-ACP => 6-methyl-trans-oct-2-enoyl-ACP + H2O  (cytosol)
   Genes: Aliivibrio_sp._A13_bc59__testmultiplegenomes.RAST.CDS.923

14. 7-methyl-3-hydroxy-octanoyl-ACP hydro-lyase
   7-methyl-3-hydroxy-octanoyl-ACP => 7-methyl-trans-oct-2-enoyl-ACP + H2O  (cytosol)
   Genes: Aliivibrio_sp._A13_bc59__testmultiplegenomes.RAST.CDS.1704 or Aliivibrio_sp._A13_bc59__testmultiplegenomes.RAST.CDS.923

15. 8-methyl-3-hydroxy-decanoyl-ACP hydro-lyase
   8-methyl-3-hydroxy-decanoyl-ACP => 8-methyl-trans-dec-2-enoyl-ACP + H2O  (cytosol)
   Genes: Aliivibrio_sp._A13_bc59__testmultiplegenomes.RAST.CDS.923

16. 9-methyl-3-hydroxy-decanoyl-ACP hydro-lyase
   9-methyl-3-hydroxy-decanoyl-ACP => 9-methyl-trans-dec-2-enoyl-ACP + H2O  (cytosol)
   Genes: Aliivibrio_sp._A13_bc59__testmultiplegenomes.RAST.CDS.923

17. acyl-CoA dehydrogenase (hexanoyl-CoA), EC 1.3.99.3
   FAD + Hexanoyl-CoA (n-C6:0CoA) <=> FADH2 + trans-Hex-2-enoyl-CoA  (cytosol)
   Genes: Aliivibrio_sp._A13_bc59__testmultiplegenomes.RAST.CDS.1686

18. 3-hydroxyacyl-CoA dehydratase (3-hydroxyhexanoyl-CoA), EC 4.2.1.17, 4.2.1.74
   (S)-3-Hydroxyhexanoyl-CoA <=> H2O + trans-Hex-2-enoyl-CoA  (cytosol)
   Genes: Aliivibrio_sp._A13_bc59__testmultiplegenomes.RAST.CDS.2345 or Aliivibrio_sp._A13_bc59__testmultiplegenomes.RAST.CDS.1550 or Aliivibrio_sp._A13_bc59__testmultiplegenomes.RAST.CDS.1404

19. acyl-CoA dehydrogenase (octanoyl-CoA), EC 1.3.3.6, 1.3.8.7, 1.3.8.8
   FAD + Octanoyl-CoA (n-C8:0CoA) <=> FADH2 + trans-Oct-2-enoyl-CoA  (cytosol)
   Genes: Aliivibrio_sp._A13_bc59__testmultiplegenomes.RAST.CDS.1686

20. 3-hydroxyacyl-CoA dehydratase (3-hydroxyoctanoyl-CoA), EC 4.2.1.17, 4.2.1.74
   (S)-3-Hydroxyoctanoyl-CoA <=> H2O + trans-Oct-2-enoyl-CoA  (cytosol)
   Genes: Aliivibrio_sp._A13_bc59__testmultiplegenomes.RAST.CDS.1404 or Aliivibrio_sp._A13_bc59__testmultiplegenomes.RAST.CDS.1550 or Aliivibrio_sp._A13_bc59__testmultiplegenomes.RAST.CDS.2345

21. acyl-CoA dehydrogenase (decanoyl-CoA), EC 1.3.99.3
   Decanoyl-CoA (n-C10:0CoA) + FAD <=> trans-Dec-2-enoyl-CoA + FADH2  (cytosol)
   Genes: Aliivibrio_sp._A13_bc59__testmultiplegenomes.RAST.CDS.1686

22. 3-hydroxyacyl-CoA dehydratase (3-hydroxydecanoyl-CoA), EC 4.2.1.17, 4.2.1.74
   (S)-3-Hydroxydecanoyl-CoA <=> trans-Dec-2-enoyl-CoA + H2O  (cytosol)
   Genes: Aliivibrio_sp._A13_bc59__testmultiplegenomes.RAST.CDS.2345 or Aliivibrio_sp._A13_bc59__testmultiplegenomes.RAST.CDS.1404 or Aliivibrio_sp._A13_bc59__testmultiplegenomes.RAST.CDS.1550

23. 3-hydroxyacyl-CoA dehydratase (3-hydroxyisobutyryl-CoA), EC 4.2.1.17
   2-Methylprop-2-enoyl-CoA + H2O => (S)-3-Hydroxyisobutyryl-CoA  (cytosol)
   Genes: Aliivibrio_sp._A13_bc59__testmultiplegenomes.RAST.CDS.1550 or Aliivibrio_sp._A13_bc59__testmultiplegenomes.RAST.CDS.1404 or Aliivibrio_sp._A13_bc59__testmultiplegenomes.RAST.CDS.2345

24. 2-Methylprop-2-enoyl-CoA (2-Methylbut-2-enoyl-CoA)
   2-methylcrotonoyl-CoA(4-) + H2O <=> (2S,3S)-3-hydroxy-2-methylbutanoyl-CoA(4-)  (cytosol)
   Genes: Aliivibrio_sp._A13_bc59__testmultiplegenomes.RAST.CDS.1404 or Aliivibrio_sp._A13_bc59__testmultiplegenomes.RAST.CDS.1550 or Aliivibrio_sp._A13_bc59__testmultiplegenomes.RAST.CDS.2345

25. 3-hydroxyacyl-CoA dehydrogenase (2-Methylacetoacetyl-CoA), EC 1.1.1.178, 1.1.1.35
   (2S,3S)-3-hydroxy-2-methylbutanoyl-CoA(4-) + NAD+ <=> 2-methylacetoacetyl-CoA(4-) + H+ + NADH  (cytosol)
   Genes: Aliivibrio_sp._A13_bc59__testmultiplegenomes.RAST.CDS.1550 or Aliivibrio_sp._A13_bc59__testmultiplegenomes.RAST.CDS.2345

26. Fatty-Acid- Coenzyme A Ligase (Tetradecanoate)
   ATP + CoA + tetradecanoate (n-C14:0) => AMP + Diphosphate + Tetradecanoyl-CoA (n-C14:0CoA)  (cytosol)
   Genes: Aliivibrio_sp._A13_bc59__testmultiplegenomes.RAST.CDS.2004 or Aliivibrio_sp._A13_bc59__testmultiplegenomes.RAST.CDS.1445 or Aliivibrio_sp._A13_bc59__testmultiplegenomes.RAST.CDS.92 or Aliivibrio_sp._A13_bc59__testmultiplegenomes.RAST.CDS.1997

27. acyl-CoA dehydrogenase (tetradecanoyl-CoA), EC 1.3.3.6, 1.3.8.7, 1.3.8.8
   FAD + Tetradecanoyl-CoA (n-C14:0CoA) <=> FADH2 + trans-Tetradec-2-enoyl-CoA  (cytosol)
   Genes: Aliivibrio_sp._A13_bc59__testmultiplegenomes.RAST.CDS.1686

28. 3-hydroxyacyl-CoA dehydratase (3-hydroxytetradecanoyl-CoA), EC 4.2.1.17, 4.2.1.74
   (S)-3-Hydroxytetradecanoyl-CoA <=> H2O + trans-Tetradec-2-enoyl-CoA  (cytosol)
   Genes: Aliivibrio_sp._A13_bc59__testmultiplegenomes.RAST.CDS.2345 or Aliivibrio_sp._A13_bc59__testmultiplegenomes.RAST.CDS.1550 or Aliivibrio_sp._A13_bc59__testmultiplegenomes.RAST.CDS.1404

29. C160 Fatty Acid Activation
   ATP + CoA + Hexadecanoate (n-C16:0) => AMP + Palmitoyl-CoA (n-C16:0CoA) + Diphosphate  (cytosol)
   Genes: Aliivibrio_sp._A13_bc59__testmultiplegenomes.RAST.CDS.1997 or Aliivibrio_sp._A13_bc59__testmultiplegenomes.RAST.CDS.92 or Aliivibrio_sp._A13_bc59__testmultiplegenomes.RAST.CDS.1445 or Aliivibrio_sp._A13_bc59__testmultiplegenomes.RAST.CDS.2004

30. acyl-CoA dehydrogenase (hexadecanoyl-CoA), EC 1.3.3.6, 1.3.8.7, 1.3.8.8
   FAD + Palmitoyl-CoA (n-C16:0CoA) <=> FADH2 + trans-Hexadec-2-enoyl-CoA  (cytosol)
   Genes: Aliivibrio_sp._A13_bc59__testmultiplegenomes.RAST.CDS.1686

31. 3-hydroxyacyl-CoA dehydratase (3-hydroxyhexadecanoyl-CoA), EC 4.2.1.17, 4.2.1.74
   (S)-3-Hydroxyhexadecanoyl-CoA <=> H2O + trans-Hexadec-2-enoyl-CoA  (cytosol)
   Genes: Aliivibrio_sp._A13_bc59__testmultiplegenomes.RAST.CDS.1550 or Aliivibrio_sp._A13_bc59__testmultiplegenomes.RAST.CDS.1404 or Aliivibrio_sp._A13_bc59__testmultiplegenomes.RAST.CDS.2345

32. Fatty-Acid- Coenzyme A Ligase (Hexadecenoate)
   ATP + CoA + Hexadecenoate (n-C16:1) <=> AMP + Hexadecenoyl-CoA (n-C16:1CoA) + Diphosphate  (cytosol)
   Genes: Aliivibrio_sp._A13_bc59__testmultiplegenomes.RAST.CDS.92 or Aliivibrio_sp._A13_bc59__testmultiplegenomes.RAST.CDS.1997 or Aliivibrio_sp._A13_bc59__testmultiplegenomes.RAST.CDS.2004 or Aliivibrio_sp._A13_bc59__testmultiplegenomes.RAST.CDS.1445

33. C180 Fatty Acid Activation
   ATP + CoA + octadecanoate (n-C18:0) => AMP + Diphosphate + Stearoyl-CoA (n-C18:0CoA)  (cytosol)
   Genes: Aliivibrio_sp._A13_bc59__testmultiplegenomes.RAST.CDS.1445 or Aliivibrio_sp._A13_bc59__testmultiplegenomes.RAST.CDS.2004 or Aliivibrio_sp._A13_bc59__testmultiplegenomes.RAST.CDS.1997 or Aliivibrio_sp._A13_bc59__testmultiplegenomes.RAST.CDS.92

34. C181 Fatty Acid Activation
   ATP + CoA + octadecenoate (n-C18:1) => AMP + Octadecenoyl-CoA (n-C18:1CoA) + Diphosphate  (cytosol)
   Genes: Aliivibrio_sp._A13_bc59__testmultiplegenomes.RAST.CDS.2004 or Aliivibrio_sp._A13_bc59__testmultiplegenomes.RAST.CDS.1445 or Aliivibrio_sp._A13_bc59__testmultiplegenomes.RAST.CDS.92 or Aliivibrio_sp._A13_bc59__testmultiplegenomes.RAST.CDS.1997

35. fatty-acid--CoA ligase (ANTEISO15)
   ATP + CoA + Fatty acid (Anteiso-C15:0) <=> fa4coa,Anteiso-C15:0 CoA Anteisopentadecanoyl-CoA + AMP + Diphosphate  (cytosol)
   Genes: Aliivibrio_sp._A13_bc59__testmultiplegenomes.RAST.CDS.1445 or Aliivibrio_sp._A13_bc59__testmultiplegenomes.RAST.CDS.2004 or Aliivibrio_sp._A13_bc59__testmultiplegenomes.RAST.CDS.1997 or Aliivibrio_sp._A13_bc59__testmultiplegenomes.RAST.CDS.92

36. fatty-acid--CoA ligase (ANTEISO17)
   ATP + CoA + Fatty acid (Anteiso-C17:0) <=> fa12coa,Anteiso-C17:0 CoA Anteisoheptadecanoyl-CoA + AMP + Diphosphate  (cytosol)
   Genes: Aliivibrio_sp._A13_bc59__testmultiplegenomes.RAST.CDS.2004 or Aliivibrio_sp._A13_bc59__testmultiplegenomes.RAST.CDS.1445 or Aliivibrio_sp._A13_bc59__testmultiplegenomes.RAST.CDS.92 or Aliivibrio_sp._A13_bc59__testmultiplegenomes.RAST.CDS.1997

37. fatty-acid--CoA ligase (ISO14)
   ATP + CoA + Fatty acid (Iso-C14:0) <=> AMP + fa1coa,Iso-C14:0 CoA Isotetradecanoyl-CoA + Diphosphate  (cytosol)
   Genes: Aliivibrio_sp._A13_bc59__testmultiplegenomes.RAST.CDS.2004 or Aliivibrio_sp._A13_bc59__testmultiplegenomes.RAST.CDS.1445 or Aliivibrio_sp._A13_bc59__testmultiplegenomes.RAST.CDS.92 or Aliivibrio_sp._A13_bc59__testmultiplegenomes.RAST.CDS.1997

38. fatty-acid--CoA ligase (ISO15)
   ATP + CoA + Fatty acid (Iso-C15:0) <=> AMP + fa3coa,Iso-C15:0 CoA Isopentadecanoyl-CoA + Diphosphate  (cytosol)
   Genes: Aliivibrio_sp._A13_bc59__testmultiplegenomes.RAST.CDS.2004 or Aliivibrio_sp._A13_bc59__testmultiplegenomes.RAST.CDS.1445 or Aliivibrio_sp._A13_bc59__testmultiplegenomes.RAST.CDS.92 or Aliivibrio_sp._A13_bc59__testmultiplegenomes.RAST.CDS.1997

39. fatty-acid--CoA ligase (ISO16)
   ATP + CoA + Fatty acid (iso-C16:0) <=> AMP + fa6coa,Iso-C16:0 CoA Isohexadecanoyl-CoA + Diphosphate  (cytosol)
   Genes: Aliivibrio_sp._A13_bc59__testmultiplegenomes.RAST.CDS.92 or Aliivibrio_sp._A13_bc59__testmultiplegenomes.RAST.CDS.1997 or Aliivibrio_sp._A13_bc59__testmultiplegenomes.RAST.CDS.2004 or Aliivibrio_sp._A13_bc59__testmultiplegenomes.RAST.CDS.1445

40. fatty-acid--CoA ligase (ISO17)
   ATP + CoA + Fatty acid (Iso-C17:0) <=> AMP + fa11coa, Iso-C17:0 CoA Isoheptadecanoyl-CoA + Diphosphate  (cytosol)
   Genes: Aliivibrio_sp._A13_bc59__testmultiplegenomes.RAST.CDS.1445 or Aliivibrio_sp._A13_bc59__testmultiplegenomes.RAST.CDS.2004 or Aliivibrio_sp._A13_bc59__testmultiplegenomes.RAST.CDS.1997 or Aliivibrio_sp._A13_bc59__testmultiplegenomes.RAST.CDS.92

41. 3-hydroxyacyl-CoA dehydrogenase (acetoacetyl-CoA), EC 1.1.1.35
   Acetoacetyl-CoA + H+ + NADH <=> (S)-3-hydroxybutanoyl-CoA(4-) + NAD+  (cytosol)
   Genes: (Aliivibrio_sp._A13_bc59__testmultiplegenomes.RAST.CDS.2345 or Aliivibrio_sp._A13_bc59__testmultiplegenomes.RAST.CDS.1550) or (Aliivibrio_sp._A13_bc59__testmultiplegenomes.RAST.CDS.2345 or Aliivibrio_sp._A13_bc59__testmultiplegenomes.RAST.CDS.1404 or Aliivibrio_sp._A13_bc59__testmultiplegenomes.RAST.CDS.1550) or Aliivibrio_sp._A13_bc59__testmultiplegenomes.RAST.CDS.3565

42. 3-hydroxyacyl-CoA dehydratase (3-hydroxybutanoyl-CoA), EC 4.2.1.150, 4.2.1.17, 4.2.1.55
   (S)-3-hydroxybutanoyl-CoA(4-) <=> crotonoyl-CoA(4-) + H2O  (cytosol)
   Genes: Aliivibrio_sp._A13_bc59__testmultiplegenomes.RAST.CDS.2345 or Aliivibrio_sp._A13_bc59__testmultiplegenomes.RAST.CDS.1404 or Aliivibrio_sp._A13_bc59__testmultiplegenomes.RAST.CDS.1550

43. 3-hydroxyacyl-CoA dehydrogenase (3-oxohexanoyl-CoA), EC 1.1.1.211, 1.1.1.35
   3-Oxohexanoyl-CoA + H+ + NADH <=> (S)-3-Hydroxyhexanoyl-CoA + NAD+  (cytosol)
   Genes: (Aliivibrio_sp._A13_bc59__testmultiplegenomes.RAST.CDS.2345 or Aliivibrio_sp._A13_bc59__testmultiplegenomes.RAST.CDS.1550) or Aliivibrio_sp._A13_bc59__testmultiplegenomes.RAST.CDS.3565

44. 3-hydroxyacyl-CoA dehydrogenase (3-oxooctanoyl-CoA), EC 1.1.1.211, 1.1.1.35
   3-Oxooctanoyl-CoA + H+ + NADH <=> (S)-3-Hydroxyoctanoyl-CoA + NAD+  (cytosol)
   Genes: Aliivibrio_sp._A13_bc59__testmultiplegenomes.RAST.CDS.3565

45. 3-hydroxyacyl-CoA dehydrogenase (3-oxodecanoyl-CoA), EC 1.1.1.211, 1.1.1.35
   3-Oxodecanoyl-CoA + H+ + NADH <=> (S)-3-Hydroxydecanoyl-CoA + NAD+  (cytosol)
   Genes: Aliivibrio_sp._A13_bc59__testmultiplegenomes.RAST.CDS.3565

46. 3-hydroxyacyl-CoA dehydrogenase (3-oxododecanoyl-CoA), EC 1.1.1.211, 1.1.1.35
   3-Oxododecanoyl-CoA + H+ + NADH <=> (S)-3-Hydroxydodecanoyl-CoA + NAD+  (cytosol)
   Genes: Aliivibrio_sp._A13_bc59__testmultiplegenomes.RAST.CDS.3565

47. 3-hydroxyacyl-CoA dehydratase (3-hydroxydodecanoyl-CoA), EC 4.2.1.17, 4.2.1.74
   (S)-3-Hydroxydodecanoyl-CoA <=> trans-Dodec-2-enoyl-CoA + H2O  (cytosol)
   Genes: Aliivibrio_sp._A13_bc59__testmultiplegenomes.RAST.CDS.2345 or Aliivibrio_sp._A13_bc59__testmultiplegenomes.RAST.CDS.1550 or Aliivibrio_sp._A13_bc59__testmultiplegenomes.RAST.CDS.1404

48. 3-hydroxyacyl-CoA dehydrogenase (3-oxotetradecanoyl-CoA), EC 1.1.1.211, 1.1.1.35
   3-Oxotetradecanoyl-CoA + H+ + NADH <=> (S)-3-Hydroxytetradecanoyl-CoA + NAD+  (cytosol)
   Genes: Aliivibrio_sp._A13_bc59__testmultiplegenomes.RAST.CDS.3565

49. 3-hydroxyacyl-CoA dehydrogenase (3-oxohexadecanoyl-CoA), EC 1.1.1.211, 1.1.1.35
   3-oxopalmitoyl-CoA(4-) + H+ + NADH <=> (S)-3-Hydroxyhexadecanoyl-CoA + NAD+  (cytosol)
   Genes: Aliivibrio_sp._A13_bc59__testmultiplegenomes.RAST.CDS.3565

50. 3-hydroxyadipyl-CoA dehydrogenase (NADH), EC 1.1.1.157, 1.1.1.35
   (3S)-3-Hydroxyadipyl-CoA + NAD+ => H+ + NADH + 3-Oxoadipyl-CoA  (cytosol)
   Genes: Aliivibrio_sp._A13_bc59__testmultiplegenomes.RAST.CDS.1550 or Aliivibrio_sp._A13_bc59__testmultiplegenomes.RAST.CDS.2345

51. beta-ketoacyl-ACP synthase, EC 2.3.1.-, 2.3.1.179, 2.3.1.180
   Acetyl-ACP + H+ + Malonyl-[acyl-carrier protein] => acyl carrier protein + Acetoacetyl-ACP + CO2  (cytosol)
   Genes: Aliivibrio_sp._A13_bc59__testmultiplegenomes.RAST.CDS.1437 or Aliivibrio_sp._A13_bc59__testmultiplegenomes.RAST.CDS.433 or Aliivibrio_sp._A13_bc59__testmultiplegenomes.RAST.CDS.1473 or Aliivibrio_sp._A13_bc59__testmultiplegenomes.RAST.CDS.430 or Aliivibrio_sp._A13_bc59__testmultiplegenomes.RAST.CDS.417

52. acyl-[acyl-carrier-protein] synthetase  (n-C14:1), EC 6.2.1.20
   acyl carrier protein + ATP + tetradecenoate (n-C14:1) => AMP + Diphosphate + cis-tetradec-7-enoyl-[acyl-carrier protein] (n-C14:1)  (cytosol)
   Genes: Aliivibrio_sp._A13_bc59__testmultiplegenomes.RAST.CDS.420 or Aliivibrio_sp._A13_bc59__testmultiplegenomes.RAST.CDS.1474 or Aliivibrio_sp._A13_bc59__testmultiplegenomes.RAST.CDS.419

53. acyl-[acyl-carrier-protein] synthetase  (n-C16:0), EC 6.2.1.20
   acyl carrier protein + ATP + Hexadecanoate (n-C16:0) => AMP + Palmitoyl-ACP (n-C16:0ACP) + Diphosphate  (cytosol)
   Genes: Aliivibrio_sp._A13_bc59__testmultiplegenomes.RAST.CDS.1403

54. 3-oxoacyl-[acyl-carrier-protein] synthase (n-C18:0), EC 2.3.1.41
   H+ + Malonyl-[acyl-carrier protein] + Palmitoyl-ACP (n-C16:0ACP) => 3-Oxooctadecanoyl-[acyl-carrier protein] + acyl carrier protein + CO2  (cytosol)
   Genes: Aliivibrio_sp._A13_bc59__testmultiplegenomes.RAST.CDS.1437 or Aliivibrio_sp._A13_bc59__testmultiplegenomes.RAST.CDS.1473 or Aliivibrio_sp._A13_bc59__testmultiplegenomes.RAST.CDS.430 or Aliivibrio_sp._A13_bc59__testmultiplegenomes.RAST.CDS.417

55. 3-oxoacyl-[acyl-carrier-protein] reductase (n-C18:0), EC 1.1.1.100
   3-Oxooctadecanoyl-[acyl-carrier protein] + H+ + NADPH <=> (R)-3-Hydroxyoctadecanoyl-[acyl-carrier protein] + NADP+  (cytosol)
   Genes: Aliivibrio_sp._A13_bc59__testmultiplegenomes.RAST.CDS.1475

56. 3-hydroxyacyl-[acyl-carrier-protein] dehydratase (n-C18:0), EC 2.3.1.-, 4.2.1.-, 4.2.1.61
   (R)-3-Hydroxyoctadecanoyl-[acyl-carrier protein] => H2O + trans-octadec-2-enoyl-[acyl-carrier protein]  (cytosol)
   Genes: Aliivibrio_sp._A13_bc59__testmultiplegenomes.RAST.CDS.1704

57. acyl-[acyl-carrier-protein] synthetase  (n-C16:1)
   acyl carrier protein + ATP + Hexadecenoate (n-C16:1) => AMP + cis-hexadec-9-enoyl-[acyl-carrier protein] (n-C16:1) + Diphosphate  (cytosol)
   Genes: Aliivibrio_sp._A13_bc59__testmultiplegenomes.RAST.CDS.1403 or (Aliivibrio_sp._A13_bc59__testmultiplegenomes.RAST.CDS.1474 or Aliivibrio_sp._A13_bc59__testmultiplegenomes.RAST.CDS.419 or Aliivibrio_sp._A13_bc59__testmultiplegenomes.RAST.CDS.420)

58. acyl-[acyl-carrier-protein] synthetase  (n-C12:0), EC 6.2.1.
   acyl carrier protein + ATP + laurate => AMP + Dodecanoyl-ACP (n-C12:0ACP) + Diphosphate  (cytosol)
   Genes: (Aliivibrio_sp._A13_bc59__testmultiplegenomes.RAST.CDS.419 or Aliivibrio_sp._A13_bc59__testmultiplegenomes.RAST.CDS.1474 or Aliivibrio_sp._A13_bc59__testmultiplegenomes.RAST.CDS.420) or Aliivibrio_sp._A13_bc59__testmultiplegenomes.RAST.CDS.1403

59. 3-oxoacyl-[acyl-carrier-protein] synthase (n-C14:0), EC 2.3.1.86
   Dodecanoyl-ACP (n-C12:0ACP) + H+ + Malonyl-[acyl-carrier protein] => 3-Oxotetradecanoyl-[acyl-carrier protein] + acyl carrier protein + CO2  (cytosol)
   Genes: Aliivibrio_sp._A13_bc59__testmultiplegenomes.RAST.CDS.1437 or Aliivibrio_sp._A13_bc59__testmultiplegenomes.RAST.CDS.1473 or Aliivibrio_sp._A13_bc59__testmultiplegenomes.RAST.CDS.430 or Aliivibrio_sp._A13_bc59__testmultiplegenomes.RAST.CDS.417

60. 3-oxoacyl-[acyl-carrier-protein] reductase (n-C14:0), EC 1.1.1.100, 2.3.1.-, 2.3.1.85
   3-Oxotetradecanoyl-[acyl-carrier protein] + H+ + NADPH <=> (R)-3-Hydroxytetradecanoyl-[acyl-carrier protein] + NADP+  (cytosol)
   Genes: Aliivibrio_sp._A13_bc59__testmultiplegenomes.RAST.CDS.1475

61. 3-hydroxyacyl-[acyl-carrier-protein] dehydratase (n-C14:0), EC 2.3.1.-, 2.3.1.85, 2.3.1.86
   (R)-3-Hydroxytetradecanoyl-[acyl-carrier protein] => H2O + trans-Tetradec-2-enoyl-[acyl-carrier protein]  (cytosol)
   Genes: Aliivibrio_sp._A13_bc59__testmultiplegenomes.RAST.CDS.923

62. enoyl-[acyl-carrier-protein] reductase (NADH) (n-C14:0), EC 2.3.1.-
   H+ + NADH + trans-Tetradec-2-enoyl-[acyl-carrier protein] => Myristoyl-ACP (n-C14:0ACP) + NAD+  (cytosol)
   Genes: Aliivibrio_sp._A13_bc59__testmultiplegenomes.RAST.CDS.468

63. 3-oxoacyl-[acyl-carrier-protein] synthase (n-C16:0), EC 2.3.1.86
   H+ + Malonyl-[acyl-carrier protein] + Myristoyl-ACP (n-C14:0ACP) => 3-Oxohexadecanoyl-[acyl-carrier protein] + acyl carrier protein + CO2  (cytosol)
   Genes: Aliivibrio_sp._A13_bc59__testmultiplegenomes.RAST.CDS.1437 or Aliivibrio_sp._A13_bc59__testmultiplegenomes.RAST.CDS.433 or Aliivibrio_sp._A13_bc59__testmultiplegenomes.RAST.CDS.1473 or Aliivibrio_sp._A13_bc59__testmultiplegenomes.RAST.CDS.430 or Aliivibrio_sp._A13_bc59__testmultiplegenomes.RAST.CDS.417

64. 3-oxoacyl-[acyl-carrier-protein] reductase (n-C16:0), EC 1.1.1.100, 2.3.1.-, 2.3.1.85
   3-Oxohexadecanoyl-[acyl-carrier protein] + H+ + NADPH <=> R-3-hydroxypalmitoyl-[acyl-carrier protein] + NADP+  (cytosol)
   Genes: Aliivibrio_sp._A13_bc59__testmultiplegenomes.RAST.CDS.432 or Aliivibrio_sp._A13_bc59__testmultiplegenomes.RAST.CDS.1475

65. 3-hydroxyacyl-[acyl-carrier-protein] dehydratase (n-C16:0), EC 2.3.1.-, 2.3.1.85, 2.3.1.86
   R-3-hydroxypalmitoyl-[acyl-carrier protein] => H2O + trans-Hexadec-2-enoyl-[acyl-carrier protein]  (cytosol)
   Genes: Aliivibrio_sp._A13_bc59__testmultiplegenomes.RAST.CDS.1704 or Aliivibrio_sp._A13_bc59__testmultiplegenomes.RAST.CDS.923

66. enoyl-[acyl-carrier-protein] reductase (NADH) (n-C16:0), EC 1.3.1.9
   H+ + NADH + trans-Hexadec-2-enoyl-[acyl-carrier protein] => NAD+ + Palmitoyl-ACP (n-C16:0ACP)  (cytosol)
   Genes: Aliivibrio_sp._A13_bc59__testmultiplegenomes.RAST.CDS.468

67. acyl-[acyl-carrier-protein] synthetase  (n-C10:0), EC 6.2.1.20
   acyl carrier protein + ATP + Decanoate (n-C10:0) => AMP + Decanoyl-ACP (n-C10:0ACP) + Diphosphate  (cytosol)
   Genes: Aliivibrio_sp._A13_bc59__testmultiplegenomes.RAST.CDS.1403 or (Aliivibrio_sp._A13_bc59__testmultiplegenomes.RAST.CDS.1474 or Aliivibrio_sp._A13_bc59__testmultiplegenomes.RAST.CDS.419 or Aliivibrio_sp._A13_bc59__testmultiplegenomes.RAST.CDS.420)

68. 3-oxoacyl-[acyl-carrier-protein] synthase (n-C12:0), EC 2.3.1.86
   Decanoyl-ACP (n-C10:0ACP) + H+ + Malonyl-[acyl-carrier protein] => 3-Oxododecanoyl-[acyl-carrier protein] + acyl carrier protein + CO2  (cytosol)
   Genes: Aliivibrio_sp._A13_bc59__testmultiplegenomes.RAST.CDS.1437 or Aliivibrio_sp._A13_bc59__testmultiplegenomes.RAST.CDS.1473 or Aliivibrio_sp._A13_bc59__testmultiplegenomes.RAST.CDS.430 or Aliivibrio_sp._A13_bc59__testmultiplegenomes.RAST.CDS.417

69. 3-oxoacyl-[acyl-carrier-protein] reductase (n-C12:0), EC 1.1.1.100, 2.3.1.-, 2.3.1.85
   3-Oxododecanoyl-[acyl-carrier protein] + H+ + NADPH <=> (R)-3-Hydroxydodecanoyl-[acyl-carrier protein] + NADP+  (cytosol)
   Genes: Aliivibrio_sp._A13_bc59__testmultiplegenomes.RAST.CDS.1475

70. 3-hydroxyacyl-[acyl-carrier-protein] dehydratase (n-C12:0), EC 2.3.1.-, 2.3.1.85, 2.3.1.86
   (R)-3-Hydroxydodecanoyl-[acyl-carrier protein] => H2O + trans-Dodec-2-enoyl-[acyl-carrier protein]  (cytosol)
   Genes: Aliivibrio_sp._A13_bc59__testmultiplegenomes.RAST.CDS.1704 or Aliivibrio_sp._A13_bc59__testmultiplegenomes.RAST.CDS.923

71. enoyl-[acyl-carrier-protein] reductase (NADH) (n-C12:0), EC 2.3.1.-
   H+ + NADH + trans-Dodec-2-enoyl-[acyl-carrier protein] => Dodecanoyl-ACP (n-C12:0ACP) + NAD+  (cytosol)
   Genes: Aliivibrio_sp._A13_bc59__testmultiplegenomes.RAST.CDS.468

72. acyl-[acyl-carrier-protein] synthetase  (n-C8:0), EC 6.2.1.
   acyl carrier protein + ATP + octanoate (n-C8:0) => AMP + Octanoyl-ACP (n-C8:0ACP) + Diphosphate  (cytosol)
   Genes: Aliivibrio_sp._A13_bc59__testmultiplegenomes.RAST.CDS.1403

73. 3-oxoacyl-[acyl-carrier-protein] synthase (n-C10:0), EC 2.3.1.86
   H+ + Malonyl-[acyl-carrier protein] + Octanoyl-ACP (n-C8:0ACP) => 3-Oxodecanoyl-[acyl-carrier protein] + acyl carrier protein + CO2  (cytosol)
   Genes: Aliivibrio_sp._A13_bc59__testmultiplegenomes.RAST.CDS.1437 or Aliivibrio_sp._A13_bc59__testmultiplegenomes.RAST.CDS.1473 or Aliivibrio_sp._A13_bc59__testmultiplegenomes.RAST.CDS.430 or Aliivibrio_sp._A13_bc59__testmultiplegenomes.RAST.CDS.417

74. 3-oxoacyl-[acyl-carrier-protein] reductase (n-C10:0), EC 1.1.1.100, 2.3.1.-, 2.3.1.85
   3-Oxodecanoyl-[acyl-carrier protein] + H+ + NADPH <=> (R)-3-Hydroxydecanoyl-[acyl-carrier protein] + NADP+  (cytosol)
   Genes: Aliivibrio_sp._A13_bc59__testmultiplegenomes.RAST.CDS.432 or Aliivibrio_sp._A13_bc59__testmultiplegenomes.RAST.CDS.1475

75. 3-hydroxyacyl-[acyl-carrier-protein] dehydratase (n-C10:0), EC 2.3.1.-, 2.3.1.85, 2.3.1.86
   (R)-3-Hydroxydecanoyl-[acyl-carrier protein] => H2O + trans-Dec-2-enoyl-[acyl-carrier protein]  (cytosol)
   Genes: Aliivibrio_sp._A13_bc59__testmultiplegenomes.RAST.CDS.923

76. enoyl-[acyl-carrier-protein] reductase (NADH) (n-C10:0), EC 2.3.1.-
   H+ + NADH + trans-Dec-2-enoyl-[acyl-carrier protein] => Decanoyl-ACP (n-C10:0ACP) + NAD+  (cytosol)
   Genes: Aliivibrio_sp._A13_bc59__testmultiplegenomes.RAST.CDS.468

77. 3-oxoacyl-[acyl-carrier-protein] reductase (n-C4:0), EC 1.1.1.100
   Acetoacetyl-ACP + H+ + NADPH <=> (3R)-3-Hydroxyacyl-[acyl-carrier protein] + NADP+  (cytosol)
   Genes: Aliivibrio_sp._A13_bc59__testmultiplegenomes.RAST.CDS.432 or Aliivibrio_sp._A13_bc59__testmultiplegenomes.RAST.CDS.1475

78. 3-hydroxyacyl-[acyl-carrier-protein] dehydratase (n-C4:0), EC 4.2.1.58
   (3R)-3-Hydroxyacyl-[acyl-carrier protein] => But-2-enoyl-[acyl-carrier protein] + H2O  (cytosol)
   Genes: Aliivibrio_sp._A13_bc59__testmultiplegenomes.RAST.CDS.923

79. enoyl-[acyl-carrier-protein] reductase (NADH) (n-C4:0), EC 2.3.1.-
   But-2-enoyl-[acyl-carrier protein] + H+ + NADH => Butyryl-ACP (n-C4:0ACP) + NAD+  (cytosol)
   Genes: Aliivibrio_sp._A13_bc59__testmultiplegenomes.RAST.CDS.468

80. 3-oxoacyl-[acyl-carrier-protein] synthase (n-C6:0), EC 2.3.1.86
   Butyryl-ACP (n-C4:0ACP) + H+ + Malonyl-[acyl-carrier protein] => 3-Oxohexanoyl-[acyl-carrier protein] + acyl carrier protein + CO2  (cytosol)
   Genes: Aliivibrio_sp._A13_bc59__testmultiplegenomes.RAST.CDS.1437 or Aliivibrio_sp._A13_bc59__testmultiplegenomes.RAST.CDS.433 or Aliivibrio_sp._A13_bc59__testmultiplegenomes.RAST.CDS.1473 or Aliivibrio_sp._A13_bc59__testmultiplegenomes.RAST.CDS.430 or Aliivibrio_sp._A13_bc59__testmultiplegenomes.RAST.CDS.417

81. 3-oxoacyl-[acyl-carrier-protein] reductase (n-C6:0), EC 1.1.1.100, 2.3.1.-, 2.3.1.85
   3-Oxohexanoyl-[acyl-carrier protein] + H+ + NADPH <=> (R)-3-Hydroxyhexanoyl-[acyl-carrier protein] + NADP+  (cytosol)
   Genes: Aliivibrio_sp._A13_bc59__testmultiplegenomes.RAST.CDS.432 or Aliivibrio_sp._A13_bc59__testmultiplegenomes.RAST.CDS.1475

82. 3-hydroxyacyl-[acyl-carrier-protein] dehydratase (n-C6:0), EC 2.3.1.-, 2.3.1.85, 2.3.1.86
   (R)-3-Hydroxyhexanoyl-[acyl-carrier protein] => H2O + trans-Hex-2-enoyl-[acyl-carrier protein]  (cytosol)
   Genes: Aliivibrio_sp._A13_bc59__testmultiplegenomes.RAST.CDS.1704 or Aliivibrio_sp._A13_bc59__testmultiplegenomes.RAST.CDS.923

83. enoyl-[acyl-carrier-protein] reductase (NADH) (n-C6:0), EC 2.3.1.-
   H+ + NADH + trans-Hex-2-enoyl-[acyl-carrier protein] => Hexanoyl-ACP (n-C6:0ACP) + NAD+  (cytosol)
   Genes: Aliivibrio_sp._A13_bc59__testmultiplegenomes.RAST.CDS.468

84. 3-oxoacyl-[acyl-carrier-protein] synthase (n-C8:0), EC 2.3.1.86
   H+ + Hexanoyl-ACP (n-C6:0ACP) + Malonyl-[acyl-carrier protein] => 3-Oxooctanoyl-[acyl-carrier protein] + acyl carrier protein + CO2  (cytosol)
   Genes: Aliivibrio_sp._A13_bc59__testmultiplegenomes.RAST.CDS.1437 or Aliivibrio_sp._A13_bc59__testmultiplegenomes.RAST.CDS.433 or Aliivibrio_sp._A13_bc59__testmultiplegenomes.RAST.CDS.1473 or Aliivibrio_sp._A13_bc59__testmultiplegenomes.RAST.CDS.430 or Aliivibrio_sp._A13_bc59__testmultiplegenomes.RAST.CDS.417

85. 3-oxoacyl-[acyl-carrier-protein] reductase (n-C8:0), EC 1.1.1.100, 2.3.1.-, 2.3.1.85
   3-Oxooctanoyl-[acyl-carrier protein] + H+ + NADPH <=> (R)-3-Hydroxyoctanoyl-[acyl-carrier protein] + NADP+  (cytosol)
   Genes: Aliivibrio_sp._A13_bc59__testmultiplegenomes.RAST.CDS.432 or Aliivibrio_sp._A13_bc59__testmultiplegenomes.RAST.CDS.1475

86. 3-hydroxyacyl-[acyl-carrier-protein] dehydratase (n-C8:0), EC 2.3.1.-, 2.3.1.85, 2.3.1.86
   (R)-3-Hydroxyoctanoyl-[acyl-carrier protein] => H2O + trans-Oct-2-enoyl-[acyl-carrier protein]  (cytosol)
   Genes: Aliivibrio_sp._A13_bc59__testmultiplegenomes.RAST.CDS.1704 or Aliivibrio_sp._A13_bc59__testmultiplegenomes.RAST.CDS.923

87. enoyl-[acyl-carrier-protein] reductase (NADH) (n-C8:0), EC 2.3.1.-
   H+ + NADH + trans-Oct-2-enoyl-[acyl-carrier protein] => NAD+ + Octanoyl-ACP (n-C8:0ACP)  (cytosol)
   Genes: Aliivibrio_sp._A13_bc59__testmultiplegenomes.RAST.CDS.468

Genes: Aliivibrio_sp._A13_bc59__testmultiplegenomes.RAST.CDS.923, Aliivibrio_sp._A13_bc59__testmultiplegenomes.RAST.CDS.1704, Aliivibrio_sp._A13_bc59__testmultiplegenomes.RAST.CDS.432, Aliivibrio_sp._A13_bc59__testmultiplegenomes.RAST.CDS.1475, Aliivibrio_sp._A13_bc59__testmultiplegenomes.RAST.CDS.1437, Aliivibrio_sp._A13_bc59__testmultiplegenomes.RAST.CDS.1473, Aliivibrio_sp._A13_bc59__testmultiplegenomes.RAST.CDS.430, Aliivibrio_sp._A13_bc59__testmultiplegenomes.RAST.CDS.417, Aliivibrio_sp._A13_bc59__testmultiplegenomes.RAST.CDS.433, Aliivibrio_sp._A13_bc59__testmultiplegenomes.RAST.CDS.420, Aliivibrio_sp._A13_bc59__testmultiplegenomes.RAST.CDS.1474, Aliivibrio_sp._A13_bc59__testmultiplegenomes.RAST.CDS.419, Aliivibrio_sp._A13_bc59__testmultiplegenomes.RAST.CDS.1403, Aliivibrio_sp._A13_bc59__testmultiplegenomes.RAST.CDS.1686, Aliivibrio_sp._A13_bc59__testmultiplegenomes.RAST.CDS.468, Aliivibrio_sp._A13_bc59__testmultiplegenomes.RAST.CDS.2345, Aliivibrio_sp._A13_bc59__testmultiplegenomes.RAST.CDS.1404, Aliivibrio_sp._A13_bc59__testmultiplegenomes.RAST.CDS.1550, Aliivibrio_sp._A13_bc59__testmultiplegenomes.RAST.CDS.2004, Aliivibrio_sp._A13_bc59__testmultiplegenomes.RAST.CDS.1445, Aliivibrio_sp._A13_bc59__testmultiplegenomes.RAST.CDS.92, Aliivibrio_sp._A13_bc59__testmultiplegenomes.RAST.CDS.1997, Aliivibrio_sp._A13_bc59__testmultiplegenomes.RAST.CDS.3565